One subsystem of E. coli iJR904 (bioasp/meneco-pp), a genome-scale metabolic model of an organism or community that the file does not name: 11 reactions.
The model file names no subsystems; reactions are grouped by the subsystem or pathway that their identifiers have in BiGG, VMH, KEGG or MetaCyc, so a group may be only a fragment of its pathway.

- Allantoin + H2O → H+ + Allantoate in the cytosol. Allantoinase (EC 3.5.2.5), no gene assigned.
- H+ + NADH + 2 Nitric oxide → H2O + NAD+ + Nitrous oxide in the cytosol. NADH:flavorubredoxin oxidoreductase (EC 1.7.1.14), no gene assigned.
- Ubiquinol-8 [cytosol] + Nitrate [periplasm] → Nitrite [periplasm] + H2O [periplasm] + Ubiquinone-8 [cytosol]. Nitrate reductase (Ubiquinol-8), no gene assigned.
- 3 Menaquinol 8 [cytosol] + 2 H+ [periplasm] + Nitrite [periplasm] → 3 Menaquinone 8 [cytosol] + Ammonium [periplasm] + 2 H2O [periplasm]. Nitrite Reductase (Menaquinole-8, periplasm), no gene assigned.
- Menaquinol 8 [cytosol] + Nitrate [periplasm] → Menaquinone 8 [cytosol] + Nitrite [periplasm] + H2O [periplasm]. Nitrate reductase (Menaquinol-8) (periplasm) (EC 1.7.99.4), no gene assigned.
- NADH + 2 Nitric oxide + 2 O2 → H+ + 2 Nitrate + NAD+ in the cytosol. Nitric oxide dioxygenase (EC 1.14.12.17), no gene assigned.
- NADPH + 2 Nitric oxide + 2 O2 → NADP+ + H+ + 2 Nitrate in the cytosol. Nitric oxide dioxygenase (EC 1.14.12.17), no gene assigned.
- Oxalureate + Phosphate → Carbamoyl phosphate + Oxamate in the cytosol. Oxamate transcarbamoylase (EC 2.1.3.5), no gene assigned.
- H2O + O2 + Phenethylamine → Phenylacetaldehyde + Hydrogen peroxide + Ammonium in the periplasm. Phenethylamine oxidase (EC 1.4.3.21, 1.4.3.22, 1.4.3.4), no gene assigned.
- H2O + O2 + Tyramine → 4-Hydroxyphenylacetaldehyde + Hydrogen peroxide + Ammonium in the periplasm. Tyramine:oxygen oxidoreductase(deaminating)(flavin-containing) (periplasm) (EC 1.4.3.21, 1.4.3.22, 1.4.3.4), no gene assigned.
- 2 H+ + H2O + (-)-Ureidoglycolate → CO2 + 2 Ammonium + Glyoxylate in the cytosol. Ureidoglycolate hydrolase (EC 3.5.1.116, 3.5.3.19), no gene assigned.

Subsystem: Nitrogen metabolism